# Metabolic pathways - Bordetella pertussis 18323 (part 5 of 7)
KEGG pathway bper01100
Organism: Bordetella pertussis 18323 (Prokaryotes > Bacteria > Betaproteobacteria > Bordetella)
Genes are placed on KEGG's reference pathway by orthology. The organism may not use every step.

## Thiamine salvage pathway, HMP/HET => TMP (module M00899, partly present)
(4) 4-Amino-5-hydroxymethyl-2-methylpyrimidine diphosphate + 4-Methyl-5-(2-phosphooxyethyl)thiazole <=> Thiamin monophosphate. 4-Amino-5-hydroxymethyl-2-methylpyrimidine diphosphate + 4-Methyl-5-(2-phosphooxyethyl)thiazole <=> Diphosphate + Thiamin monophosphate (R03223, EC 2.5.1.3). Catalysed by thiamine-phosphate pyrophosphorylase: thiE.

## C10-C20 isoprenoid biosynthesis, bacteria (module M00364, partly present)
(1) Dimethylallyl diphosphate + Isopentenyl diphosphate <=> Geranyl diphosphate. Dimethylallyl diphosphate + Isopentenyl diphosphate <=> Diphosphate + Geranyl diphosphate (R01658, EC 2.5.1.1). Catalysed by farnesyl diphosphate synthase: BN118_0629.
(2) Geranyl diphosphate + Isopentenyl diphosphate <=> trans,trans-Farnesyl diphosphate. Geranyl diphosphate + Isopentenyl diphosphate <=> Diphosphate + trans,trans-Farnesyl diphosphate (R02003, EC 2.5.1.10). Catalysed by farnesyl diphosphate synthase: BN118_0629.
(3) trans,trans-Farnesyl diphosphate + Isopentenyl diphosphate <=> Geranylgeranyl diphosphate. Reaction R02061. No gene is listed for this step.

## Methionine degradation (module M00035, partly present)
(1) L-Methionine <=> S-Adenosyl-L-methionine. Orthophosphate + Diphosphate + S-Adenosyl-L-methionine <=> ATP + L-Methionine + H2O (R00177, EC 2.5.1.6). Catalysed by S-adenosylmethionine synthetase: metK (BN118_3205).
(2) S-Adenosyl-L-methionine <=> S-Adenosyl-L-homocysteine. Reaction R04858. No gene is listed for this step.
(3) S-Adenosyl-L-homocysteine <=> L-Homocysteine. S-Adenosyl-L-homocysteine + H2O <=> Adenosine + L-Homocysteine (R00192, EC 3.13.2.1). Catalysed by adenosylhomocysteinase: acyH (BN118_3208).
(4) L-Serine + L-Homocysteine <=> L-Cystathionine. Reaction R01290. No gene is listed for this step.

## Polyamine biosynthesis, arginine => agmatine => putrescine => spermidine (module M00133, partly present)
(1) L-Arginine <=> Agmatine. L-Arginine <=> Agmatine + CO2 (R00566, EC 4.1.1.19). Catalysed by arginine decarboxylase: BN118_3711.
(2) Agmatine <=> Putrescine. Agmatine + H2O <=> Putrescine + Urea (R01157, EC 3.5.3.11). Catalysed by agmatinase: BN118_1917.
(3) New starting compound: S-Adenosyl-L-methionine <=> S-Adenosylmethioninamine. Reaction R00178. No gene is listed for this step.
(4) S-Adenosylmethioninamine + Putrescine <=> Spermidine. Reaction R01920. No gene is listed for this step.

## Glutathione biosynthesis, glutamate => glutathione (module M00118, partly present)
(1) L-Glutamate <=> gamma-L-Glutamyl-L-cysteine. ATP + L-Glutamate + L-Cysteine <=> ADP + Orthophosphate + gamma-L-Glutamyl-L-cysteine (R00894, EC 6.3.2.2). Catalysed by glutamate---cysteine ligase / carboxylate-amine ligase: BN118_3471.
(2) gamma-L-Glutamyl-L-cysteine <=> Glutathione. ATP + gamma-L-Glutamyl-L-cysteine + Glycine <=> ADP + Orthophosphate + Glutathione (R00497, EC 6.3.2.3). Catalysed by glutathione synthase: gshB (BN118_1159).

## UDP-Glc biosynthesis, Glc => UDP-Glc (module M00549, partly present)
(1) alpha-D-Glucose <=> alpha-D-Glucose 6-phosphate. Reaction R01786 or R02189. No gene is listed for this step.
(2) alpha-D-Glucose 6-phosphate <=> D-Glucose 1-phosphate. D-Glucose 1-phosphate <=> alpha-D-Glucose 6-phosphate (R00959, EC 5.4.2.2). Catalysed by phosphomannomutase / phosphoglucomutase: pgm (BN118_0978), pgm (BN118_2806).
(3) D-Glucose 1-phosphate <=> UDP-glucose. UTP + D-Glucose 1-phosphate <=> Diphosphate + UDP-glucose (R00289, EC 2.7.7.9). Catalysed by UTP--glucose-1-phosphate uridylyltransferase: BN118_3683.

## Catechol ortho-cleavage, catechol => 3-oxoadipate (module M00568, partly present)
(1) Catechol <=> cis,cis-Muconate. Reaction R00817. No gene is listed for this step.
(2) cis,cis-Muconate <=> (S)-5-Oxo-2,5-dihydrofuran-2-acetate. Reaction R06989. No gene is listed for this step.
(3) (S)-5-Oxo-2,5-dihydrofuran-2-acetate <=> 2-Oxo-2,3-dihydrofuran-5-acetate (R06990, EC 5.3.3.4). Catalysed by muconolactone D-isomerase: catC2 (BN118_0391).
(4) 2-Oxo-2,3-dihydrofuran-5-acetate <=> 3-Oxoadipate. 2-Oxo-2,3-dihydrofuran-5-acetate + H2O <=> 3-Oxoadipate (R02991, EC 3.1.1.24). Catalysed by 3-oxoadipate enol-lactonase: catD2 (BN118_0389), BN118_1404.

## Guanine ribonucleotide degradation, GMP => Urate (module M00959, partly present)
(1) GMP <=> Guanosine. GMP + H2O <=> Guanosine + Orthophosphate (R01227, EC 3.1.3.5). Catalysed by 5'-nucleotidase: BN118_0415; 5'/3'-nucleotidase: surE.
(2) Guanosine <=> Guanine. Guanosine + Orthophosphate <=> Guanine + alpha-D-Ribose 1-phosphate (R02147, EC 2.4.2.1). Catalysed by purine-nucleoside/S-methyl-5'-thioadenosine phosphorylase / adenosine deaminase: BN118_1578.
(3) Guanine <=> Xanthine. Reaction R01676. No gene is listed for this step.
(4) Xanthine <=> Urate. Reaction R02103 or R02107. No gene is listed for this step.

## GDP-DDmanHep biosynthesis, sedoheptulose-7P => GDP-DDmanHep (module M01028, partly present)
(1) Sedoheptulose 7-phosphate <=> D-glycero-alpha-D-manno-Heptose 7-phosphate (R09769, EC 5.3.1.28). Catalysed by D-sedoheptulose 7-phosphate isomerase: BN118_0190.
(2) D-glycero-alpha-D-manno-Heptose 7-phosphate <=> D-glycero-alpha-D-manno-Heptose 1,7-bisphosphate. Reaction R09770. No gene is listed for this step.
(3) D-glycero-alpha-D-manno-Heptose 1,7-bisphosphate <=> D-glycero-alpha-D-manno-Heptose 1-phosphate. D-glycero-alpha-D-manno-Heptose 1,7-bisphosphate + H2O <=> D-glycero-alpha-D-manno-Heptose 1-phosphate + Orthophosphate (R09771, EC 3.1.3.83). Catalysed by D-glycero-D-manno-heptose 1,7-bisphosphate phosphatase: BN118_0059.
(4) D-glycero-alpha-D-manno-Heptose 1-phosphate <=> GDP-D-glycero-alpha-D-manno-heptose. Reaction R09772. No gene is listed for this step.

## Further reactions
(25R)-3alpha,7alpha,12alpha-Trihydroxy-5beta-cholestan-26-oyl-CoA <=> (25S)-3alpha,7alpha,12alpha-Trihydroxy-5beta-cholestan-26-oyl-CoA (R08734, EC 5.1.99.4). Catalysed by alpha-methylacyl-CoA racemase: BN118_1710.
(25R)-3alpha,7alpha-Dihydroxy-5beta-cholestanoyl-CoA <=> (25S)-3alpha,7alpha-Dihydroxy-5beta-cholestanoyl-CoA (R08739, EC 5.1.99.4). Catalysed by alpha-methylacyl-CoA racemase: BN118_1710.
3-Hydroxypropionyl-CoA <=> Propenoyl-CoA. 3-Hydroxypropionyl-CoA <=> Propenoyl-CoA + H2O (R03045, EC 4.2.1.17). Catalysed by enoyl-CoA hydratase: BN118_0354; 3-hydroxyacyl-CoA dehydrogenase / enoyl-CoA hydratase / 3-hydroxybutyryl-CoA epimerase: BN118_0972.
Propenoyl-CoA <=> Propanoyl-CoA. Propanoyl-CoA + NADP+ <=> Propenoyl-CoA + NADPH + H+ (R00919, EC 1.3.1.-). Catalysed by acrylyl-CoA reductase (NADPH): BN118_3294.
2-Methylfumaryl-CoA <=> 3-Methylfumaryl-CoA (R09283, EC 5.4.1.3). Catalysed by 2-methylfumaryl-CoA isomerase: BN118_0286.
2-Hydroxymuconate <=> gamma-Oxalocrotonate (R03966, EC 5.3.2.6). Catalysed by 4-oxalocrotonate tautomerase: BN118_2070, BN118_3506.
2-Hydroxy-5-methyl-cis,cis-muconate <=> 2-Oxo-5-methyl-cis-muconate (R05389, EC 5.3.2.6). Catalysed by 4-oxalocrotonate tautomerase: BN118_2070, BN118_3506.
3-Oxo-OPC8-CoA <=> OPC6-CoA. OPC6-CoA + Acetyl-CoA <=> CoA + 3-Oxo-OPC8-CoA (R07891, EC 2.3.1.16). Catalysed by acetyl-CoA acyltransferase: BN118_2190, BN118_3285, BN118_0969.
3-Oxo-OPC6-CoA <=> OPC4-CoA. OPC4-CoA + Acetyl-CoA <=> CoA + 3-Oxo-OPC6-CoA (R07895, EC 2.3.1.16). Catalysed by acetyl-CoA acyltransferase: BN118_2190, BN118_3285, BN118_0969.
3-Oxo-OPC4-CoA <=> (+)-7-Isojasmonic acid CoA. (+)-7-Isojasmonic acid CoA + Acetyl-CoA <=> CoA + 3-Oxo-OPC4-CoA (R07899, EC 2.3.1.16). Catalysed by acetyl-CoA acyltransferase: BN118_2190, BN118_3285, BN118_0969.
Pyruvate <=> Phosphoenolpyruvate. ATP + Pyruvate + H2O <=> AMP + Phosphoenolpyruvate + Orthophosphate (R00199, EC 2.7.9.2). Catalysed by pyruvate, water dikinase: ppsA (BN118_1093).
Acetoacetyl-CoA <=> (R)-3-Hydroxybutanoyl-CoA. (R)-3-Hydroxybutanoyl-CoA + NADP+ <=> Acetoacetyl-CoA + NADPH + H+ (R01977, EC 1.1.1.36). Catalysed by acetoacetyl-CoA reductase: phbB (BN118_1580).
(R)-3-Hydroxybutanoyl-CoA <=> Crotonoyl-CoA. (R)-3-Hydroxybutanoyl-CoA <=> Crotonoyl-CoA + H2O (R03027, EC 4.2.1.55). Catalysed by 3-hydroxybutyryl-CoA dehydratase: BN118_3115.
5'-Methylthioadenosine <=> S-Methyl-5-thio-D-ribose 1-phosphate. 5'-Methylthioadenosine + Orthophosphate <=> Adenine + S-Methyl-5-thio-D-ribose 1-phosphate (R01402, EC 2.4.2.28). Catalysed by purine-nucleoside/S-methyl-5'-thioadenosine phosphorylase / adenosine deaminase: BN118_1578.
4-Methylthio-2-oxobutanoic acid <=> L-Methionine. 4-Methylthio-2-oxobutanoic acid + L-Glutamate <=> L-Methionine + 2-Oxoglutarate (R07396, EC 2.6.1.57). Catalysed by aromatic-amino-acid transaminase: tyrB.
Geranylgeranyl diphosphate <=> Prephytoene diphosphate. 2 Geranylgeranyl diphosphate <=> Diphosphate + Prephytoene diphosphate (R02065, EC 2.5.1.32). Catalysed by 15-cis-phytoene synthase: BN118_1185.
Prephytoene diphosphate <=> 15-cis-Phytoene. Prephytoene diphosphate <=> Diphosphate + 15-cis-Phytoene (R04218, EC 2.5.1.32). Catalysed by 15-cis-phytoene synthase: BN118_1185.
trans-Anhydromevalonate 5-phosphate <=> Isopentenyl phosphate. trans-Anhydromevalonate 5-phosphate <=> Isopentenyl phosphate + CO2 (R12895, EC 4.1.1.126). Catalysed by flavin prenyltransferase: BN118_3025.
Delta1-Piperideine-2-carboxylate <=> L-Pipecolate. L-Pipecolate + NADP+ <=> Delta1-Piperideine-2-carboxylate + NADPH + H+ (R02203, EC 1.5.1.21). Catalysed by delta1-piperideine-2-carboxylate reductase: BN118_1505.
L-2-Aminoadipate <=> 2-Oxoadipate. L-2-Aminoadipate + 2-Oxoglutarate <=> 2-Oxoadipate + L-Glutamate (R01939, EC 2.6.1.39). Catalysed by 2-aminoadipate transaminase: BN118_2938, BN118_3521.
D-Glycerate <=> 2-Phospho-D-glycerate. D-Glycerate + ATP <=> 2-Phospho-D-glycerate + ADP (R08572, EC 2.7.1.165). Catalysed by glycerate 2-kinase: garK (BN118_0094).
D-Ribulose 1-phosphate <=> Glycerone phosphate. D-Ribulose 1-phosphate <=> Glycerone phosphate + Glycolaldehyde (R12696, EC 4.1.2.17). Catalysed by L-fuculose-phosphate aldolase: BN118_2474.
Demethylmenaquinol <=> Menaquinol. Demethylmenaquinol + S-Adenosyl-L-methionine <=> Menaquinol + S-Adenosyl-L-homocysteine (R09736, EC 2.1.1.163). Catalysed by demethylmenaquinone methyltransferase / 2-methoxy-6-polyprenyl-1,4-benzoquinol methylase: ubiE.
UDP-glucose <=> UDP-glucuronate. UDP-glucose + H2O + 2 NAD+ <=> UDP-glucuronate + 2 NADH + 2 H+ (R00286, EC 1.1.1.22). Catalysed by UDPglucose 6-dehydrogenase: rkpK (BN118_3525).
Cob(II)yrinate a,c diamide <=> Adenosyl cobyrinate a,c diamide. 2 ATP + 2 Cob(II)yrinate a,c diamide + [Reduced NADPH---hemoprotein reductase] <=> 2 Triphosphate + 2 Adenosyl cobyrinate a,c diamide + [Oxidized NADPH---hemoprotein reductase] (R12184, EC 2.5.1.17). Catalysed by cob(I)alamin adenosyltransferase: BN118_3186.
trans-Cinnamate <=> cis-3-(3-Carboxyethenyl)-3,5-cyclohexadiene-1,2-diol. trans-Cinnamate + Oxygen + NADH + H+ <=> cis-3-(3-Carboxyethenyl)-3,5-cyclohexadiene-1,2-diol + NAD+ (R06783, EC 1.14.12.19). Catalysed by 3-phenylpropionate/trans-cinnamate dioxygenase ferredoxin reductase component: BN118_1479, BN118_1590, BN118_3482; 3-phenylpropionate/trans-cinnamate dioxygenase ferredoxin component: BN118_3481.
trans-3-Hydroxycinnamate <=> trans-2,3-Dihydroxycinnamate. trans-3-Hydroxycinnamate + Oxygen + NADH + H+ <=> trans-2,3-Dihydroxycinnamate + H2O + NAD+ (R06787, EC 1.14.13.127). Catalysed by 3-(3-hydroxy-phenyl)propionate hydroxylase: BN118_2796.
3,4-Dihydroxy-L-phenylalanine <=> 4,5-seco-Dopa. 3,4-Dihydroxy-L-phenylalanine + Oxygen <=> 4,5-seco-Dopa (R08836, EC 1.13.11.-). Catalysed by 4,5-DOPA dioxygenase extradiol: BN118_1022.
Coproporphyrin III <=> Fe-coproporphyrin III. Fe-coproporphyrin III + 2 H+ <=> Coproporphyrin III + Fe2+ (R11329, EC 4.99.1.9). Catalysed by protoporphyrin/coproporphyrin ferrochelatase: hemH.
D-Mannose 6-phosphate <=> D-Mannose 1-phosphate (R01818, EC 5.4.2.8). Catalysed by phosphomannomutase / phosphoglucomutase: pgm.
Oxaloacetate <=> L-Aspartate. L-Aspartate + 2-Oxoglutarate <=> Oxaloacetate + L-Glutamate (R00355, EC 2.6.1.1). Catalysed by aspartate aminotransferase: aspC.
N-Acetyl-L-citrulline <=> L-Citrulline. N-Acetyl-L-citrulline + H2O <=> Acetate + L-Citrulline (R09107, EC 3.5.1.16). Catalysed by acetylornithine deacetylase: BN118_2671, BN118_3298.
Anthraniloyl-CoA <=> 2-Methylquinolin-4-ol. Anthraniloyl-CoA + 2 Malonyl-CoA <=> 2-Methylquinolin-4-ol + 3 CO2 + 3 CoA (R12049, EC 2.3.1.-). Catalysed by acyl carrier protein: acpP (BN118_2647).
Indoleglycerol phosphate <=> Indole. Indoleglycerol phosphate <=> Indole + D-Glyceraldehyde 3-phosphate (R02340, EC 4.2.1.20). Catalysed by tryptophan synthase alpha chain: trpA; tryptophan synthase beta chain: trpB.
Acetate <=> Acetyl-CoA. ATP + Acetate + CoA <=> AMP + Diphosphate + Acetyl-CoA (R00235, EC 6.2.1.1). Catalysed by acetyl-CoA synthetase: BN118_2583, BN118_2615, BN118_3114.
5,10-Methylenetetrahydrofolate <=> 5-Methyltetrahydrofolate. 5-Methyltetrahydrofolate + NAD+ <=> 5,10-Methylenetetrahydrofolate + NADH + H+ (R07168, EC 1.5.1.54). Catalysed by methylenetetrahydrofolate reductase (NADH): BN118_3210.
Thiamin monophosphate <=> Thiamine. Thiamin monophosphate + H2O <=> Thiamine + Orthophosphate (R02135, EC 3.1.3.100). Catalysed by ribosome biogenesis GTPase / thiamine phosphate phosphatase: BN118_2337.
UDP-N-acetyl-alpha-D-glucosamine <=> UDP-2-acetamido-4-dehydro-2,6-dideoxyglucose. UDP-N-acetyl-alpha-D-glucosamine <=> UDP-2-acetamido-4-dehydro-2,6-dideoxyglucose + H2O (R10266, EC 4.2.1.135). Catalysed by UDP-N-acetylglucosamine 4,6-dehydratase: wlbL (BN118_0151).
2-trans,6-trans-Farnesal <=> Farnesoic acid. 2-trans,6-trans-Farnesal + NAD+ + H2O <=> Farnesoic acid + NADH + H+ (R08146, EC 1.2.1.3). Catalysed by aldehyde dehydrogenase (NAD+): BN118_0437.
3-Ureidopropionate <=> beta-Alanine. 3-Ureidopropionate + H2O <=> beta-Alanine + CO2 + Ammonia (R00905, EC 3.5.1.6). Catalysed by beta-ureidopropionase / N-carbamoyl-L-amino-acid hydrolase: BN118_0767, amaB (BN118_1260).
(R)-3-Ureidoisobutyrate <=> (R)-3-Amino-2-methylpropanoate. (R)-3-Ureidoisobutyrate + H2O <=> (R)-3-Amino-2-methylpropanoate + CO2 + Ammonia (R04666, EC 3.5.1.6). Catalysed by beta-ureidopropionase / N-carbamoyl-L-amino-acid hydrolase: BN118_0767, amaB.
N-Formyl-L-glutamate <=> L-Glutamate. N-Formyl-L-glutamate + H2O <=> Formate + L-Glutamate (R00525, EC 3.5.1.68). Catalysed by N-formylglutamate deformylase: BN118_0700.
L-Threonine <=> 2-Oxobutanoate. L-Threonine <=> 2-Oxobutanoate + Ammonia (R00996, EC 4.3.1.19). Catalysed by threonine dehydratase: ilvA (BN118_0541), tdcB (BN118_0702).
7,8-Dihydroneopterin 3'-triphosphate <=> 6-Pyruvoyltetrahydropterin. 7,8-Dihydroneopterin 3'-triphosphate <=> 6-Pyruvoyltetrahydropterin + Triphosphate (R04286, EC 4.2.3.12). Catalysed by 6-pyruvoyltetrahydropterin/6-carboxytetrahydropterin synthase: BN118_2472.
L-Serine <=> O-Acetyl-L-serine. L-Serine + Acetyl-CoA <=> O-Acetyl-L-serine + CoA (R00586, EC 2.3.1.30). Catalysed by serine O-acetyltransferase: srpH (BN118_0980).
(2R)-3-Sulfolactate <=> 3-Sulfopyruvate. (2R)-3-Sulfolactate + NAD+ <=> 3-Sulfopyruvate + NADH + H+ (R07136, EC 1.1.1.37). Catalysed by malate dehydrogenase: mdH.
L-2,4-Diaminobutanoate <=> N(gamma)-Acetyldiaminobutyrate. L-2,4-Diaminobutanoate + Acetyl-CoA <=> N(gamma)-Acetyldiaminobutyrate + CoA (R06978, EC 2.3.1.178). Catalysed by L-2,4-diaminobutyric acid acetyltransferase: ectA (BN118_1239).
3-Oxopropanoate <=> Acetyl-CoA. 3-Oxopropanoate + CoA + NAD+ <=> Acetyl-CoA + CO2 + NADH + H+ (R00705, EC 1.2.1.18, 1.2.1.27). Catalysed by malonate-semialdehyde dehydrogenase (acetylating) / methylmalonate-semialdehyde dehydrogenase: BN118_1806, BN118_2624, mmsA (BN118_2823).
3-Oxopropanoate <=> Acetyl-CoA. 3-Oxopropanoate + CoA + NADP+ <=> Acetyl-CoA + CO2 + NADPH + H+ (R00706, EC 1.2.1.18). Catalysed by malonate-semialdehyde dehydrogenase (acetylating) / methylmalonate-semialdehyde dehydrogenase: BN118_1806, BN118_2624, mmsA.
2-Hydroxycyclohexane-1-carbonyl-CoA <=> 2-Oxocyclohexane-1-carbonyl-CoA. 2-Hydroxycyclohexane-1-carbonyl-CoA + NAD+ <=> 2-Oxocyclohexane-1-carbonyl-CoA + NADH + H+ (R05582, EC 1.1.1.-). Catalysed by 2-hydroxycyclohexanecarboxyl-CoA dehydrogenase: BN118_1712.
Acetoacetate <=> (R)-3-Hydroxybutanoate. (R)-3-Hydroxybutanoate + NAD+ <=> Acetoacetate + NADH + H+ (R01361, EC 1.1.1.30). Catalysed by 3-hydroxybutyrate dehydrogenase: BN118_0563, BN118_2540.
L-Serine <=> Pyruvate. L-Serine <=> Pyruvate + Ammonia (R00220, EC 4.3.1.17, 4.3.1.19). Catalysed by L-serine dehydratase: sdaA (BN118_1223); threonine dehydratase: ilvA, tdcB.
3-Aminopropanal <=> beta-Alanine. 3-Aminopropanal + NAD+ + H2O <=> beta-Alanine + NADH + H+ (R00904, EC 1.2.1.3). Catalysed by aldehyde dehydrogenase (NAD+): BN118_0437.
8-Amino-7-(carboxyamino)nonanoate <=> Dethiobiotin. 8-Amino-7-(carboxyamino)nonanoate + ATP <=> Dethiobiotin + ADP + Orthophosphate (R12934, EC 6.3.3.3). Catalysed by dethiobiotin synthetase: BN118_2023.
CDP-4-dehydro-6-deoxy-D-glucose <=> CDP-4-dehydro-3,6-dideoxy-D-glucose. CDP-4-dehydro-3,6-dideoxy-D-glucose + NAD+ + H2O <=> CDP-4-dehydro-6-deoxy-D-glucose + NADH + H+ (R03391, EC 1.17.1.1). Catalysed by CDP-4-dehydro-6-deoxyglucose reductase, E3: BN118_0105, ascD (BN118_1678).
CDP-4-dehydro-6-deoxy-D-glucose <=> CDP-4-dehydro-3,6-dideoxy-D-glucose. CDP-4-dehydro-3,6-dideoxy-D-glucose + NADP+ + H2O <=> CDP-4-dehydro-6-deoxy-D-glucose + NADPH + H+ (R03392, EC 1.17.1.1). Catalysed by CDP-4-dehydro-6-deoxyglucose reductase, E3: BN118_0105, ascD.
L-Histidine <=> Hercynine. L-Histidine + 3 S-Adenosyl-L-methionine + H+ <=> Hercynine + 3 S-Adenosyl-L-homocysteine (R01169, EC 2.1.1.44). Catalysed by L-histidine Nalpha-methyltransferase: BN118_2743.
1D-myo-Inositol 3-phosphate <=> myo-Inositol. 1D-myo-Inositol 3-phosphate + H2O <=> myo-Inositol + Orthophosphate (R01187, EC 3.1.3.25). Catalysed by myo-inositol-1(or 4)-monophosphatase: suhB (BN118_0901), BN118_3039.
N4-Acetylaminobutanal <=> 4-Acetamidobutanoate. N4-Acetylaminobutanal + NAD+ + H2O <=> 4-Acetamidobutanoate + NADH + H+ (R05050, EC 1.2.1.3). Catalysed by aldehyde dehydrogenase (NAD+): BN118_0437.
gamma-Glutamyl-gamma-aminobutyraldehyde <=> 4-(L-gamma-Glutamylamino)butanoate. gamma-Glutamyl-gamma-aminobutyraldehyde + NAD+ + H2O <=> 4-(L-gamma-Glutamylamino)butanoate + NADH + H+ (R07417, EC 1.2.1.99). Catalysed by 4-(gamma-glutamylamino)butanal dehydrogenase: BN118_0765.
gamma-Glutamyl-gamma-aminobutyraldehyde <=> 4-(L-gamma-Glutamylamino)butanoate. gamma-Glutamyl-gamma-aminobutyraldehyde + NADP+ + H2O <=> 4-(L-gamma-Glutamylamino)butanoate + NADPH + H+ (R07418, EC 1.2.1.99). Catalysed by 4-(gamma-glutamylamino)butanal dehydrogenase: BN118_0765.
(S)-Malate <=> Pyruvate + CO2. (S)-Malate + NADP+ <=> Pyruvate + CO2 + NADPH + H+ (R00216, EC 1.1.1.40). Catalysed by malate dehydrogenase (oxaloacetate-decarboxylating)(NADP+): maeB (BN118_0851), maeB (BN118_1550), maeB (BN118_2481).
Sulfate <=> Adenylyl sulfate. ATP + Sulfate <=> Diphosphate + Adenylyl sulfate (R00529, EC 2.7.7.4). Catalysed by sulfate adenylyltransferase subunit 2: cysD (BN118_1309).
Sulfite <=> Hydrogen sulfide. Hydrogen sulfide + 3 NADP+ + 3 H2O <=> Sulfite + 3 NADPH + 3 H+ (R00858, EC 1.8.1.2). Catalysed by sulfite reductase (NADPH) flavoprotein alpha-component: BN118_1175; sulfite reductase (NADPH) hemoprotein beta-component: cysI (BN118_0140).
1-Acyl-sn-glycerol 3-phosphate <=> Phosphatidate. Phosphatidate + CoA <=> 1-Acyl-sn-glycerol 3-phosphate + Acyl-CoA (R02241, EC 2.3.1.51). Catalysed by 1-acyl-sn-glycerol-3-phosphate acyltransferase: BN118_0060, BN118_0324.
2,5-Dioxopentanoate <=> 2-Oxoglutarate. 2,5-Dioxopentanoate + NADP+ + H2O <=> 2-Oxoglutarate + NADPH + H+ (R00264, EC 1.2.1.3). Catalysed by aldehyde dehydrogenase (NAD+): BN118_0437.
(S)-1-Pyrroline-5-carboxylate <=> L-Proline. L-Proline + NAD+ <=> (S)-1-Pyrroline-5-carboxylate + NADH + H+ (R01248, EC 1.5.1.2). Catalysed by pyrroline-5-carboxylate reductase: proC.
3-(Methylthio)propanoyl-CoA <=> 3-(Methylthio)acryloyl-CoA. 3-(Methylthio)propanoyl-CoA + Acceptor <=> 3-(Methylthio)acryloyl-CoA + Reduced acceptor (R11130, EC 1.3.99.41). Catalysed by 3-(methylsulfanyl)propanoyl-CoA dehydrogenase: BN118_1302.
Prephenate <=> 3-(4-Hydroxyphenyl)pyruvate. Prephenate + NAD+ <=> 3-(4-Hydroxyphenyl)pyruvate + CO2 + NADH + H+ (R01728, EC 1.3.1.12). Catalysed by prephenate dehydrogenase: tyrA (BN118_1286).
Prephenate <=> L-Arogenate. Oxaloacetate + L-Arogenate <=> L-Aspartate + Prephenate (R01731, EC 2.6.1.57). Catalysed by aromatic-amino-acid transaminase: tyrB.
Toluene <=> Benzyl alcohol. Benzyl alcohol + 2 Oxidized ferredoxin + H2O <=> Toluene + Oxygen + 2 Reduced ferredoxin + 2 H+ (R02550, EC 1.14.15.26, 1.14.13.-). Catalysed by toluene monooxygenase electron transfer component: BN118_3398.
4,5-Dihydroxyphthalate <=> 3,4-Dihydroxybenzoate. 4,5-Dihydroxyphthalate <=> 3,4-Dihydroxybenzoate + CO2 (R01635, EC 4.1.1.55). Catalysed by 4,5-dihydroxyphthalate decarboxylase: BN118_3023.
L-Arogenate <=> L-Phenylalanine. L-Arogenate <=> L-Phenylalanine + H2O + CO2 (R00691, EC 4.2.1.51). Catalysed by chorismate mutase / prephenate dehydratase: pheA.
D-Glucose 1-phosphate <=> D-Glucose 6-phosphate (R08639, EC 5.4.2.2). Catalysed by phosphomannomutase / phosphoglucomutase: pgm.
Thiosulfate <=> Tetrathionate. 2 Thiosulfate + 2 Ferricytochrome c <=> Tetrathionate + 2 Ferrocytochrome c (R00029, EC 1.8.2.2). Catalysed by thiosulfate dehydrogenase: BN118_1841.
Hexadecanoic acid <=> Palmitoyl-CoA. ATP + Hexadecanoic acid + CoA <=> AMP + Palmitoyl-CoA + Diphosphate (R01280, EC 6.2.1.3). Catalysed by long-chain-fatty-acid---CoA ligase: fadD (BN118_3036).
Ubiquinone + NADH + H+ => Ubiquinol + NAD+. Ubiquinone + NADH + H+ + 4 H+ <=> Ubiquinol + NAD+ + 4 H+ (R11945, EC 7.1.1.2). Catalysed by NADH-quinone oxidoreductase subunit A: nuoA (BN118_2383); NADH-quinone oxidoreductase subunit B: nuoB (BN118_2382); NADH-quinone oxidoreductase subunit C: nuoC (BN118_2381); NADH-quinone oxidoreductase subunit D: nuoD (BN118_2380); NADH-quinone oxidoreductase subunit E: nuoE (BN118_2379); NADH-quinone oxidoreductase subunit F: nuoF (BN118_2378); NADH-quinone oxidoreductase subunit G: nuoG (BN118_2377); NADH-quinone oxidoreductase subunit H: nuoH (BN118_2376); NADH-quinone oxidoreductase subunit I: nuoI (BN118_2375); NADH-quinone oxidoreductase subunit J: nuoJ (BN118_2374); NADH-quinone oxidoreductase subunit K: nuoK (BN118_2373); NADH-quinone oxidoreductase subunit L: nuoL (BN118_2372); NADH-quinone oxidoreductase subunit M: nuoM (BN118_2371); NADH-quinone oxidoreductase subunit N: nuoN (BN118_2370).
D-Ribose 5-phosphate <=> 5-Phospho-alpha-D-ribose 1-diphosphate. ATP + D-Ribose 5-phosphate <=> AMP + 5-Phospho-alpha-D-ribose 1-diphosphate (R01049, EC 2.7.6.1). Catalysed by ribose-phosphate pyrophosphokinase: prsA (BN118_2790).
Anthranilate <=> Catechol. Anthranilate + Oxygen + NADH + H+ <=> Catechol + Ammonia + CO2 + NAD+ (R00823, EC 1.14.12.1). Catalysed by anthranilate 1,2-dioxygenase large subunit: BN118_3483; anthranilate 1,2-dioxygenase small subunit: BN118_3484.
Anthranilate <=> Catechol. Anthranilate + Oxygen + NADPH + H+ <=> Catechol + Ammonia + CO2 + NADP+ (R00825, EC 1.14.12.1). Catalysed by anthranilate 1,2-dioxygenase large subunit: BN118_3483; anthranilate 1,2-dioxygenase small subunit: BN118_3484.
2-Oxoadipate <=> Glutaryl-CoA. 2-Oxoadipate + CoA + NAD+ <=> Glutaryl-CoA + CO2 + NADH + H+ (R01933, EC 1.2.1.-). Catalysed by dihydrolipoyl dehydrogenase: lpdA, odhL, BN118_2131; 2-oxoglutarate dehydrogenase E2 component (dihydrolipoamide succinyltransferase): odhB.
Cadaverine <=> N-Hydroxycadaverine. Cadaverine + FADH2 + Oxygen <=> N-Hydroxycadaverine + FAD + H2O (R13598, EC 1.14.13.-). Catalysed by putrescine/cadaverine/1,3-diaminopropane N-hydroxylase: alcA (BN118_2542).
Malonyl-[acyl-carrier protein] + Hexadecanoyl-[acp] <=> 3-Oxostearoyl-[acp]. Hexadecanoyl-[acp] + Malonyl-[acyl-carrier protein] <=> 3-Oxostearoyl-[acp] + Acyl-carrier protein + CO2 (R07762, EC 2.3.1.179). Catalysed by 3-oxoacyl-[acyl-carrier-protein] synthase II: fabF.
3-Oxostearoyl-[acp] <=> (3R)-3-Hydroxyoctadecanoyl-[acyl-carrier protein]. 3-Oxostearoyl-[acp] + NADPH + H+ <=> (3R)-3-Hydroxyoctadecanoyl-[acyl-carrier protein] + NADP+ (R07763, EC 1.1.1.100). Catalysed by 3-oxoacyl-[acyl-carrier protein] reductase: BN118_0312, BN118_0395, BN118_0438, BN118_0715, BN118_1188, fabG, BN118_1563, BN118_2365, BN118_3064, BN118_3118, BN118_3132.
(3R)-3-Hydroxyoctadecanoyl-[acyl-carrier protein] <=> (2E)-Octadecenoyl-[acp]. (3R)-3-Hydroxyoctadecanoyl-[acyl-carrier protein] <=> (2E)-Octadecenoyl-[acp] + H2O (R07764, EC 2.3.1.-, 4.2.1.-). Catalysed by 3-hydroxyacyl-[acyl-carrier-protein] dehydratase: fabZ.
(2E)-Octadecenoyl-[acp] <=> Octadecanoyl-[acyl-carrier protein]. (2E)-Octadecenoyl-[acp] + NADH + H+ <=> Octadecanoyl-[acyl-carrier protein] + NAD+ (R07765, EC 1.3.1.9). Catalysed by enoyl-[acyl-carrier protein] reductase I: fabI.
Octanoic acid <=> [Lipoyl-carrier protein E2]-N6-octanoyl-L-lysine. ATP + Octanoic acid + Lipoyl-carrier protein E2 <=> [Lipoyl-carrier protein E2]-N6-octanoyl-L-lysine + AMP + Diphosphate (R12429, EC 6.3.1.20). Catalysed by lipoate---protein ligase: BN118_1761.
Retinol <=> Retinal. Retinol + NAD+ <=> Retinal + NADH + H+ (R02124, EC 1.1.1.1). Catalysed by alcohol dehydrogenase: BN118_2414; S-(hydroxymethyl)glutathione dehydrogenase / alcohol dehydrogenase: adhI (BN118_3549).
CoA <=> Acyl-carrier protein. CoA + Apo-[acyl-carrier protein] <=> Adenosine 3',5'-bisphosphate + Acyl-carrier protein (R01625, EC 2.7.8.7). Catalysed by holo-[acyl-carrier protein] synthase: acpS (BN118_2050).
Acetyl-CoA <=> Malonyl-CoA. Malonyl-CoA <=> Acetyl-CoA + CO2 (R00233, EC 4.1.1.9). Catalysed by malonyl-CoA decarboxylase: BN118_2066.
Acetoacetyl-CoA <=> (S)-3-Hydroxybutanoyl-CoA. (S)-3-Hydroxybutanoyl-CoA + NADP+ <=> Acetoacetyl-CoA + NADPH + H+ (R01976, EC 1.1.1.157). Catalysed by 3-hydroxybutyryl-CoA dehydrogenase: BN118_0397.
(S)-3-Hydroxybutanoyl-CoA <=> (R)-3-Hydroxybutanoyl-CoA (R03276, EC 5.1.2.3). Catalysed by 3-hydroxyacyl-CoA dehydrogenase / enoyl-CoA hydratase / 3-hydroxybutyryl-CoA epimerase: BN118_0972.
(R)-3-Hydroxybutanoyl-CoA <=> Poly-beta-hydroxybutyrate. n (R)-3-Hydroxybutanoyl-CoA <=> Poly-beta-hydroxybutyrate + n CoA (R04254, EC 2.3.1.304). Catalysed by poly[(R)-3-hydroxyalkanoate] polymerase subunit PhaC: phbC (BN118_1579).
Poly-beta-hydroxybutyrate <=> (R)-3-((R)-3-Hydroxybutanoyloxy)butanoate. Poly-beta-hydroxybutyrate + H2O <=> Poly[(R)-3-hydroxybutanoate]x + (R)-3-((R)-3-Hydroxybutanoyloxy)butanoate (R05118, EC 3.1.1.75). Catalysed by poly(3-hydroxybutyrate) depolymerase: BN118_2679.
3-Oxopropanoate <=> beta-Alanine. L-Alanine + 3-Oxopropanoate <=> Pyruvate + beta-Alanine (R00907, EC 2.6.1.18). Catalysed by beta-alanine--pyruvate transaminase: BN118_2822.
3-Oxopropanoate <=> beta-Alanine. beta-Alanine + 2-Oxoglutarate <=> 3-Oxopropanoate + L-Glutamate (R00908, EC 2.6.1.19). Catalysed by 4-aminobutyrate aminotransferase: goaG; 4-aminobutyrate aminotransferase / (S)-3-amino-2-methylpropionate transaminase / 5-aminovalerate transaminase: BN118_0770.
Propanoyl-CoA <=> Propanoyl phosphate. Propanoyl-CoA + Orthophosphate <=> Propanoyl phosphate + CoA (R00921, EC 2.3.1.8). Catalysed by phosphate acetyltransferase: BN118_1343.
Methylmalonate <=> (R)-Methylmalonyl-CoA. Methylmalonate + CoA + ATP <=> (R)-Methylmalonyl-CoA + AMP + Diphosphate (R03383, EC 6.2.1.-). Catalysed by malonyl-CoA/methylmalonyl-CoA synthetase: BN118_2064.
Propanoyl-CoA <=> 2-Methylacetoacetyl-CoA. Propanoyl-CoA + Acetyl-CoA <=> CoA + 2-Methylacetoacetyl-CoA (R00927, EC 2.3.1.16). Catalysed by acetyl-CoA acyltransferase: BN118_2190, BN118_3285, BN118_0969.
2,5-Dichloro-4-oxohex-2-enedioate <=> 2,5-Dichloro-carboxymethylenebut-2-en-4-olide. 2,5-Dichloro-carboxymethylenebut-2-en-4-olide + H2O <=> 2,5-Dichloro-4-oxohex-2-enedioate (R06835, EC 3.1.1.45). Catalysed by carboxymethylenebutenolidase: BN118_1221, BN118_2516.
L-Glutamate <=> L-Glutamine. L-Glutamine + H2O <=> L-Glutamate + Ammonia (R00256, EC 6.3.5.5). Catalysed by carbamoyl-phosphate synthase large subunit: carB; carbamoyl-phosphate synthase small subunit: carA.
2-Oxoglutarate <=> L-Glutamate. 2 L-Glutamate + NADP+ <=> L-Glutamine + 2-Oxoglutarate + NADPH + H+ (R00114, EC 1.4.1.13). Catalysed by glutamate synthase (NADPH) large chain: gltB; glutamate synthase (NADPH) small chain: BN118_3552.
L-Glutamate <=> (S)-1-Pyrroline-5-carboxylate. (S)-1-Pyrroline-5-carboxylate + NAD+ + 2 H2O <=> L-Glutamate + NADH + H+ (R00707, EC 1.2.1.88). Catalysed by 1-pyrroline-5-carboxylate dehydrogenase: BN118_3444; RHH-type transcriptional regulator, proline utilization regulon repressor / proline dehydrogenase / delta 1-pyrroline-5-carboxylate dehydrogenase: putA.
2-Oxoglutarate <=> L-Glutamate. L-Glutamate + NAD+ + H2O <=> 2-Oxoglutarate + Ammonia + NADH + H+ (R00243, EC 1.4.1.3). Catalysed by glutamate dehydrogenase (NAD(P)+): gdhA.
2-Hydroxy-3-oxopropanoate <=> 2-Dehydro-3-deoxy-D-glucarate. 2-Hydroxy-3-oxopropanoate + Pyruvate <=> 2-Dehydro-3-deoxy-D-glucarate (R03277, EC 4.1.2.20). Catalysed by 2-dehydro-3-deoxyglucarate aldolase: BN118_0662.
Glyoxylate <=> Glycolate. Glycolate + NADP+ <=> Glyoxylate + NADPH + H+ (R00465, EC 1.1.1.79). Catalysed by glyoxylate/hydroxypyruvate reductase: BN118_0405, BN118_0764.
(4R)-4-Hydroxy-2-oxoglutarate <=> L-erythro-4-Hydroxyglutamate. L-erythro-4-Hydroxyglutamate + 2-Oxoglutarate <=> (4R)-4-Hydroxy-2-oxoglutarate + L-Glutamate (R05052, EC 2.6.1.1). Catalysed by aspartate aminotransferase: aspC.
L-erythro-4-Hydroxyglutamate <=> L-1-Pyrroline-3-hydroxy-5-carboxylate. L-1-Pyrroline-3-hydroxy-5-carboxylate + NAD+ + 2 H2O <=> L-erythro-4-Hydroxyglutamate + NADH + H+ (R04444, EC 1.2.1.88). Catalysed by 1-pyrroline-5-carboxylate dehydrogenase: BN118_3444; RHH-type transcriptional regulator, proline utilization regulon repressor / proline dehydrogenase / delta 1-pyrroline-5-carboxylate dehydrogenase: putA.
L-erythro-4-Hydroxyglutamate <=> L-1-Pyrroline-3-hydroxy-5-carboxylate. L-1-Pyrroline-3-hydroxy-5-carboxylate + NADP+ + 2 H2O <=> L-erythro-4-Hydroxyglutamate + NADPH + H+ (R04445, EC 1.2.1.88). Catalysed by 1-pyrroline-5-carboxylate dehydrogenase: BN118_3444; RHH-type transcriptional regulator, proline utilization regulon repressor / proline dehydrogenase / delta 1-pyrroline-5-carboxylate dehydrogenase: putA.
L-erythro-4-Hydroxyglutamate <=> L-4-Hydroxyglutamate semialdehyde. L-erythro-4-Hydroxyglutamate + NADH + H+ <=> L-4-Hydroxyglutamate semialdehyde + NAD+ + H2O (R05051, EC 1.2.1.88). Catalysed by 1-pyrroline-5-carboxylate dehydrogenase: BN118_3444; RHH-type transcriptional regulator, proline utilization regulon repressor / proline dehydrogenase / delta 1-pyrroline-5-carboxylate dehydrogenase: putA.
(4R)-4-Hydroxy-2-oxoglutarate <=> L-erythro-4-Hydroxyglutamate. D-Aspartate + (4R)-4-Hydroxy-2-oxoglutarate <=> Oxaloacetate + L-erythro-4-Hydroxyglutamate (R05053, EC 2.6.1.21). Catalysed by D-alanine transaminase: BN118_0175, BN118_0315.
Glyoxylate <=> Glycolate. Glycolate + Acceptor <=> Glyoxylate + Reduced acceptor (R00476, EC 1.1.99.14). Catalysed by glycolate dehydrogenase FAD-linked subunit: glcD; glycolate dehydrogenase FAD-binding subunit: glcE; glycolate dehydrogenase iron-sulfur subunit: glcF.
